A KEGG organism pathway
Organism: Sphingopyxis fribergensis (Prokaryotes > Bacteria > Alphaproteobacteria > Sphingopyxis) (part 1 of 2)
The steps and any description are KEGG's general ones. This genome's genes are matched to them by orthology.

## Reaction sequence 1
1. L-Aspartate <=> 4-Phospho-L-aspartate. ATP + L-Aspartate <=> ADP + 4-Phospho-L-aspartate (R00480, EC 2.7.2.4). Catalysed by aspartate kinase: lysC (SKP52_14360), SKP52_15810.
2. 4-Phospho-L-aspartate <=> L-Aspartate 4-semialdehyde. L-Aspartate 4-semialdehyde + Orthophosphate + NADP+ <=> 4-Phospho-L-aspartate + NADPH + H+ (R02291, EC 1.2.1.11). Catalysed by aspartate-semialdehyde dehydrogenase: asd (SKP52_18155).
3. L-Aspartate 4-semialdehyde <=> L-2,4-Diaminobutanoate. L-Glutamate + L-Aspartate 4-semialdehyde <=> 2-Oxoglutarate + L-2,4-Diaminobutanoate (R06977, EC 2.6.1.76). Catalysed by diaminobutyrate-2-oxoglutarate transaminase: ectB (SKP52_15795).
4. L-2,4-Diaminobutanoate <=> N(gamma)-Acetyldiaminobutyrate. L-2,4-Diaminobutanoate + Acetyl-CoA <=> N(gamma)-Acetyldiaminobutyrate + CoA (R06978, EC 2.3.1.178). Catalysed by L-2,4-diaminobutyric acid acetyltransferase: SKP52_15790.
5. N(gamma)-Acetyldiaminobutyrate <=> Ectoine. N(gamma)-Acetyldiaminobutyrate <=> H2O + Ectoine (R06979, EC 4.2.1.108). Catalysed by L-ectoine synthase: ectC (SKP52_15800).

## Reaction sequence 2
1. D-Fructose 6-phosphate + D-Glyceraldehyde 3-phosphate <=> D-Erythrose 4-phosphate + D-Xylulose 5-phosphate (R01067, EC 2.2.1.1). Catalysed by transketolase: tklB (SKP52_08415).
2. D-Erythrose 4-phosphate + D-Fructose 6-phosphate <=> Sedoheptulose 7-phosphate + D-Glyceraldehyde 3-phosphate. Sedoheptulose 7-phosphate + D-Glyceraldehyde 3-phosphate <=> D-Erythrose 4-phosphate + D-Fructose 6-phosphate (R08575, EC 2.2.1.2). Catalysed by transaldolase: tal (SKP52_16245).
3. Sedoheptulose 7-phosphate + D-Glyceraldehyde 3-phosphate <=> D-Ribose 5-phosphate + D-Xylulose 5-phosphate (R01641, EC 2.2.1.1). Catalysed by transketolase: tklB.
4. D-Xylulose 5-phosphate <=> D-Ribulose 5-phosphate. D-Ribulose 5-phosphate <=> D-Xylulose 5-phosphate (R01529, EC 5.1.3.1). Catalysed by ribulose-phosphate 3-epimerase: cbbE (SKP52_02080).
5. D-Ribulose 5-phosphate <=> D-Ribose 5-phosphate. D-Ribose 5-phosphate <=> D-Ribulose 5-phosphate (R01056, EC 5.3.1.6). Catalysed by ribose 5-phosphate isomerase B: SKP52_07060.

## Reaction sequence 3
1. beta-D-Glucose 6-phosphate <=> D-Glucono-1,5-lactone 6-phosphate. beta-D-Glucose 6-phosphate + NADP+ <=> D-Glucono-1,5-lactone 6-phosphate + NADPH + H+ (R02736, EC 1.1.1.363, 1.1.1.49). Catalysed by glucose-6-phosphate 1-dehydrogenase: zwf (SKP52_16835).
2. D-Glucono-1,5-lactone 6-phosphate <=> 6-Phospho-D-gluconate. D-Glucono-1,5-lactone 6-phosphate + H2O <=> 6-Phospho-D-gluconate (R02035, EC 3.1.1.31). Catalysed by 6-phosphogluconolactonase: SKP52_12930.
3. 6-Phospho-D-gluconate <=> 2-Dehydro-3-deoxy-6-phospho-D-gluconate. 6-Phospho-D-gluconate <=> 2-Dehydro-3-deoxy-6-phospho-D-gluconate + H2O (R02036, EC 4.2.1.12). Catalysed by phosphogluconate dehydratase: edd (SKP52_16830).
4. 2-Dehydro-3-deoxy-6-phospho-D-gluconate <=> D-Glyceraldehyde 3-phosphate + Pyruvate (R05605, EC 4.1.2.14). Catalysed by 2-dehydro-3-deoxyphosphogluconate aldolase / (4S)-4-hydroxy-2-oxoglutarate aldolase: eda (SKP52_16825).

## Reaction sequence 4
1. Phosphoenolpyruvate + CO2 <=> Oxaloacetate. Orthophosphate + Oxaloacetate <=> H2O + Phosphoenolpyruvate + CO2 (R00345, EC 4.1.1.31). Catalysed by phosphoenolpyruvate carboxylase: ppc (SKP52_19360).
2. Oxaloacetate <=> (S)-Malate. (S)-Malate + NAD+ <=> Oxaloacetate + NADH + H+ (R00342, EC 1.1.1.37). Catalysed by malate dehydrogenase: mdh (SKP52_03330).

## Reaction sequence 5
1. (S)-Malate <=> Pyruvate + CO2. (S)-Malate + NADP+ <=> Pyruvate + CO2 + NADPH + H+ (R00216, EC 1.1.1.40). Catalysed by malate dehydrogenase (oxaloacetate-decarboxylating)(NADP+): tme (SKP52_21055).
2. Pyruvate <=> Phosphoenolpyruvate. ATP + Pyruvate + Orthophosphate <=> AMP + Phosphoenolpyruvate + Diphosphate (R00206, EC 2.7.9.1). Catalysed by pyruvate, orthophosphate dikinase: ppdK (SKP52_10750).

## Reaction sequence 6 (genes listed for only part of it)
1. CO2 + D-Ribulose 1,5-bisphosphate <=> 3-Phospho-D-glycerate. Reaction R00024. No gene is listed for this step.
2. 3-Phospho-D-glycerate <=> 3-Phospho-D-glyceroyl phosphate. ATP + 3-Phospho-D-glycerate <=> ADP + 3-Phospho-D-glyceroyl phosphate (R01512, EC 2.7.2.3). Catalysed by phosphoglycerate kinase: pgk (SKP52_08425).
3. 3-Phospho-D-glyceroyl phosphate <=> D-Glyceraldehyde 3-phosphate. D-Glyceraldehyde 3-phosphate + Orthophosphate + NAD+ <=> 3-Phospho-D-glyceroyl phosphate + NADH + H+ (R01061, EC 1.2.1.12). Catalysed by glyceraldehyde 3-phosphate dehydrogenase (phosphorylating): gap (SKP52_08420).
4. D-Glyceraldehyde 3-phosphate <=> Glycerone phosphate (R01015, EC 5.3.1.1). Catalysed by triosephosphate isomerase (TIM): tpiA (SKP52_09220).
5. D-Glyceraldehyde 3-phosphate + Glycerone phosphate <=> D-Fructose 1,6-bisphosphate. D-Fructose 1,6-bisphosphate <=> Glycerone phosphate + D-Glyceraldehyde 3-phosphate (R01068, EC 4.1.2.13). Catalysed by fructose-bisphosphate aldolase, class I: fda (SKP52_08430).
6. D-Fructose 1,6-bisphosphate <=> D-Fructose 6-phosphate. D-Fructose 1,6-bisphosphate + H2O <=> D-Fructose 6-phosphate + Orthophosphate (R00762, EC 3.1.3.11). Catalysed by fructose-1,6-bisphosphatase I: fbp (SKP52_22135); fructose-1,6-bisphosphatase II / sedoheptulose-1,7-bisphosphatase: glpX (SKP52_21885).
7. D-Fructose 6-phosphate + D-Glyceraldehyde 3-phosphate <=> D-Erythrose 4-phosphate + D-Xylulose 5-phosphate. Reaction R01067 (tklB), as in step 1 of reaction sequence 2.
8. D-Erythrose 4-phosphate + Glycerone phosphate <=> Sedoheptulose 1,7-bisphosphate. Sedoheptulose 1,7-bisphosphate <=> Glycerone phosphate + D-Erythrose 4-phosphate (R01829, EC 4.1.2.13). Catalysed by fructose-bisphosphate aldolase, class I: fda.
9. From the product of step 7: D-Erythrose 4-phosphate + D-Fructose 6-phosphate <=> Sedoheptulose 7-phosphate + D-Glyceraldehyde 3-phosphate. Reaction R08575 (tal), as in step 2 of reaction sequence 2.
10. From the product of step 8: Sedoheptulose 1,7-bisphosphate <=> Sedoheptulose 7-phosphate. Sedoheptulose 1,7-bisphosphate + H2O <=> Sedoheptulose 7-phosphate + Orthophosphate (R01845, EC 3.1.3.11, 3.1.3.37). Catalysed by fructose-1,6-bisphosphatase II / sedoheptulose-1,7-bisphosphatase: glpX.
11. Sedoheptulose 7-phosphate + D-Glyceraldehyde 3-phosphate <=> D-Ribose 5-phosphate + D-Xylulose 5-phosphate. Reaction R01641 (tklB), as in step 3 of reaction sequence 2.
12. D-Ribose 5-phosphate <=> D-Ribulose 5-phosphate. Reaction R01056 (SKP52_07060), as in step 5 of reaction sequence 2.
13. From the product of step 11: D-Xylulose 5-phosphate <=> D-Ribulose 5-phosphate. Reaction R01529 (cbbE), as in step 4 of reaction sequence 2.
14. D-Ribulose 5-phosphate <=> D-Ribulose 1,5-bisphosphate. Reaction R01523. No gene is listed for this step.

## Reaction sequence 7 (genes listed for only part of it)
1. Acetyl-CoA <=> Pyruvate. 2 Reduced ferredoxin + Acetyl-CoA + CO2 + 2 H+ <=> 2 Oxidized ferredoxin + Pyruvate + CoA (R01196, EC 1.2.7.11). Catalysed by 2-oxoglutarate/2-oxoacid ferredoxin oxidoreductase subunit alpha: korA (SKP52_10375); 2-oxoglutarate/2-oxoacid ferredoxin oxidoreductase subunit beta: korB (SKP52_10365).
2. Pyruvate <=> Phosphoenolpyruvate. Reaction R00206 (ppdK), as in step 2 of reaction sequence 5.
3. Phosphoenolpyruvate <=> Oxaloacetate. Reaction R00345 (ppc), as in step 1 of reaction sequence 4.
4. Oxaloacetate <=> (S)-Malate. Reaction R00342 (mdh), as in step 2 of reaction sequence 4.
5. (S)-Malate <=> Fumarate. (S)-Malate <=> Fumarate + H2O (R01082, EC 4.2.1.2). Catalysed by fumarate hydratase, class I: SKP52_17815; fumarate hydratase, class II: fumC (SKP52_02150).
6. Fumarate <=> Succinate. Quinone + Succinate <=> Hydroquinone + Fumarate (R02164, EC 1.3.5.1). Catalysed by succinate dehydrogenase flavoprotein subunit: sdhA (SKP52_17400); succinate dehydrogenase iron-sulfur subunit: sdhB (SKP52_03310); succinate dehydrogenase cytochrome b subunit: SKP52_17410; succinate dehydrogenase membrane anchor subunit: SKP52_17405.
7. Succinate <=> Succinyl-CoA. ATP + Succinate + CoA <=> ADP + Orthophosphate + Succinyl-CoA (R00405, EC 6.2.1.5). Catalysed by succinyl-CoA synthetase alpha subunit: sucD (SKP52_03340); succinyl-CoA synthetase beta subunit: sucC (SKP52_17740).
8. Succinyl-CoA <=> 2-Oxoglutarate. 2 Reduced ferredoxin + Succinyl-CoA + CO2 + 2 H+ <=> 2 Oxidized ferredoxin + 2-Oxoglutarate + CoA (R01197, EC 1.2.7.11, 1.2.7.3). Catalysed by 2-oxoglutarate/2-oxoacid ferredoxin oxidoreductase subunit alpha: korA; 2-oxoglutarate/2-oxoacid ferredoxin oxidoreductase subunit beta: korB.
9. 2-Oxoglutarate <=> Isocitrate. Isocitrate + NADP+ <=> 2-Oxoglutarate + CO2 + NADPH + H+ (R00267, EC 1.1.1.42). Catalysed by isocitrate dehydrogenase: icd (SKP52_15365).
10. Isocitrate <=> cis-Aconitate. Isocitrate <=> cis-Aconitate + H2O (R01900, EC 4.2.1.3). Catalysed by aconitate hydratase: acn (SKP52_02835).
11. cis-Aconitate <=> Citrate. Citrate <=> cis-Aconitate + H2O (R01325, EC 4.2.1.3). Catalysed by aconitate hydratase: acn.
12. Citrate <=> (3S)-Citryl-CoA. Reaction R01322. No gene is listed for this step.
13. (3S)-Citryl-CoA <=> Oxaloacetate + Acetyl-CoA. Reaction R00354. No gene is listed for this step.

## Reaction sequence 8 (genes listed for only part of it)
1. beta-D-Glucose 6-phosphate <=> D-Glucono-1,5-lactone 6-phosphate. Reaction R02736 (zwf), as in step 1 of reaction sequence 3. Alternatively: beta-D-Glucose 6-phosphate + NAD+ <=> D-Glucono-1,5-lactone 6-phosphate + NADH + H+ (R10907, EC 1.1.1.363). Catalysed by glucose-6-phosphate 1-dehydrogenase: zwf.
2. D-Glucono-1,5-lactone 6-phosphate <=> 6-Phospho-D-gluconate. Reaction R02035 (SKP52_12930), as in step 2 of reaction sequence 3.
3. 6-Phospho-D-gluconate <=> D-Ribulose 5-phosphate. Reaction R01528 or R10221. No gene is listed for this step.
4. D-Ribulose 5-phosphate <=> D-Xylulose 5-phosphate. Reaction R01529 (cbbE), as in step 4 of reaction sequence 2.
5. From the product of step 3: D-Ribulose 5-phosphate <=> D-Ribose 5-phosphate. Reaction R01056 (SKP52_07060), as in step 5 of reaction sequence 2.
6. D-Ribose 5-phosphate + D-Xylulose 5-phosphate <=> Sedoheptulose 7-phosphate + D-Glyceraldehyde 3-phosphate. Reaction R01641 (tklB), as in step 3 of reaction sequence 2.
7. Sedoheptulose 7-phosphate + D-Glyceraldehyde 3-phosphate <=> D-Erythrose 4-phosphate + D-Fructose 6-phosphate. Reaction R08575 (tal), as in step 2 of reaction sequence 2.
8. D-Erythrose 4-phosphate + D-Xylulose 5-phosphate <=> D-Fructose 6-phosphate + D-Glyceraldehyde 3-phosphate. Reaction R01067 (tklB), as in step 1 of reaction sequence 2.
9. D-Fructose 6-phosphate <=> alpha-D-Glucose 6-phosphate. alpha-D-Glucose 6-phosphate <=> D-Fructose 6-phosphate (R13199, EC 5.3.1.9). Catalysed by glucose-6-phosphate isomerase: pgi (SKP52_08980).
10. alpha-D-Glucose 6-phosphate <=> beta-D-Glucose 6-phosphate (R02739, EC 5.3.1.9). Catalysed by glucose-6-phosphate isomerase: pgi.

## Reaction sequence 9
1. Phenylacetic acid <=> Phenylacetyl-CoA. ATP + Phenylacetic acid + CoA <=> AMP + Diphosphate + Phenylacetyl-CoA (R02539, EC 6.2.1.30). Catalysed by phenylacetate-CoA ligase: paaK (SKP52_01020).
2. Phenylacetyl-CoA <=> 2-(1,2-Epoxy-1,2-dihydrophenyl)acetyl-CoA. Phenylacetyl-CoA + Oxygen + NADPH + H+ <=> 2-(1,2-Epoxy-1,2-dihydrophenyl)acetyl-CoA + H2O + NADP+ (R09838, EC 1.14.13.149). Catalysed by ring-1,2-phenylacetyl-CoA epoxidase subunit PaaA: paaA (SKP52_00995); ring-1,2-phenylacetyl-CoA epoxidase subunit PaaB: paaB (SKP52_00990); ring-1,2-phenylacetyl-CoA epoxidase subunit PaaC: paaC (SKP52_00985); ring-1,2-phenylacetyl-CoA epoxidase subunit PaaD: SKP52_00980; ring-1,2-phenylacetyl-CoA epoxidase subunit PaaE: paaE (SKP52_00975).
3. 2-(1,2-Epoxy-1,2-dihydrophenyl)acetyl-CoA <=> 2-Oxepin-2(3H)-ylideneacetyl-CoA (R09837, EC 5.3.3.18). Catalysed by 2-(1,2-epoxy-1,2-dihydrophenyl)acetyl-CoA isomerase: paaG (SKP52_01010), SKP52_08820, SKP52_11355.
4. 2-Oxepin-2(3H)-ylideneacetyl-CoA <=> 3-Oxo-5,6-dehydrosuberyl-CoA semialdehyde. 2-Oxepin-2(3H)-ylideneacetyl-CoA + H2O <=> 3-Oxo-5,6-dehydrosuberyl-CoA semialdehyde (R09836, EC 3.3.2.12). Catalysed by oxepin-CoA hydrolase / 3-oxo-5,6-dehydrosuberyl-CoA semialdehyde dehydrogenase: paaZ (SKP52_01015).
5. 3-Oxo-5,6-dehydrosuberyl-CoA semialdehyde <=> 3-Oxo-5,6-dehydrosuberyl-CoA. 3-Oxo-5,6-dehydrosuberyl-CoA semialdehyde + NADP+ + H2O <=> 3-Oxo-5,6-dehydrosuberyl-CoA + NADPH + H+ (R09820, EC 1.2.1.91). Catalysed by oxepin-CoA hydrolase / 3-oxo-5,6-dehydrosuberyl-CoA semialdehyde dehydrogenase: paaZ.
6. 3-Oxo-5,6-dehydrosuberyl-CoA <=> 5-Carboxy-2-pentenoyl-CoA. 3-Oxo-5,6-dehydrosuberyl-CoA + CoA <=> 5-Carboxy-2-pentenoyl-CoA + Acetyl-CoA (R09839, EC 2.3.1.223). Catalysed by 2-(1,2-epoxy-1,2-dihydrophenyl)acetyl-CoA isomerase: paaG, SKP52_08820, SKP52_11355.
7. 5-Carboxy-2-pentenoyl-CoA <=> (3S)-3-Hydroxyadipyl-CoA. 5-Carboxy-2-pentenoyl-CoA + H2O <=> (3S)-3-Hydroxyadipyl-CoA (R06942, EC 4.2.1.17). Catalysed by enoyl-CoA hydratase: fadB1 (SKP52_19445).
8. (3S)-3-Hydroxyadipyl-CoA <=> 3-Oxoadipyl-CoA. (3S)-3-Hydroxyadipyl-CoA + NAD+ <=> 3-Oxoadipyl-CoA + NADH + H+ (R06941, EC 1.1.1.157, 1.1.1.35). Catalysed by 3-hydroxyacyl-CoA dehydrogenase: SKP52_22325; 3-hydroxybutyryl-CoA dehydrogenase: hbdA (SKP52_19320).
9. 3-Oxoadipyl-CoA <=> Succinyl-CoA. Succinyl-CoA + Acetyl-CoA <=> CoA + 3-Oxoadipyl-CoA (R00829, EC 2.3.1.16, 2.3.1.174). Catalysed by acetyl-CoA acyltransferase: fadA1 (SKP52_02120), fadA2 (SKP52_03120); 3-oxoadipyl-CoA thiolase: paaJ (SKP52_01000), pcaF (SKP52_13160).

## Reaction sequence 10 (genes listed for only part of it)
1. Acetyl-CoA <=> Acetoacetyl-CoA. 2 Acetyl-CoA <=> CoA + Acetoacetyl-CoA (R00238, EC 2.3.1.16, 2.3.1.9). Catalysed by acetyl-CoA C-acetyltransferase: fadA1, fadA2, SKP52_08800, thlA (SKP52_11160), SKP52_12800, SKP52_12805, SKP52_16255, phaA (SKP52_19815).
2. Acetoacetyl-CoA <=> (R)-3-Hydroxybutanoyl-CoA. (R)-3-Hydroxybutanoyl-CoA + NADP+ <=> Acetoacetyl-CoA + NADPH + H+ (R01977, EC 1.1.1.36). Catalysed by acetoacetyl-CoA reductase: phbB (SKP52_00460).
3. (R)-3-Hydroxybutanoyl-CoA <=> Crotonoyl-CoA. Reaction R03027. No gene is listed for this step.
4. Crotonoyl-CoA <=> (2S)-Ethylmalonyl-CoA. Reaction R09291. No gene is listed for this step.
5. (2S)-Ethylmalonyl-CoA <=> (2R)-Ethylmalonyl-CoA (R09979, EC 5.1.99.1). Catalysed by methylmalonyl-CoA/ethylmalonyl-CoA epimerase: SKP52_08940.
6. (2R)-Ethylmalonyl-CoA <=> (2S)-Methylsuccinyl-CoA. Reaction R09292. No gene is listed for this step.
7. (2S)-Methylsuccinyl-CoA <=> 2-Methylfumaryl-CoA. (2S)-Methylsuccinyl-CoA + Electron-transferring flavoprotein <=> 2-Methylfumaryl-CoA + Reduced electron-transferring flavoprotein (R09293, EC 1.3.8.12). Catalysed by (2S)-methylsuccinyl-CoA dehydrogenase: SKP52_19810.
8. 2-Methylfumaryl-CoA <=> L-erythro-3-Methylmalyl-CoA. Reaction R05076. No gene is listed for this step.
9. L-erythro-3-Methylmalyl-CoA <=> Propanoyl-CoA + Glyoxylate. Reaction R00934. No gene is listed for this step.
10. Glyoxylate <=> L-Malyl-CoA. Reaction R00473. No gene is listed for this step.
11. L-Malyl-CoA <=> (S)-Malate. L-Malyl-CoA + H2O <=> (S)-Malate + CoA (R10612, EC 3.1.2.30). Catalysed by (3S)-malyl-CoA thioesterase: SKP52_03440.
12. From the product of step 9: Propanoyl-CoA <=> (S)-Methylmalonyl-CoA. ATP + Propanoyl-CoA + HCO3- <=> ADP + Orthophosphate + (S)-Methylmalonyl-CoA (R01859, EC 6.4.1.3). Catalysed by propionyl-CoA carboxylase alpha subunit: pccA (SKP52_08920); propionyl-CoA carboxylase beta subunit: pccB (SKP52_08950).
13. (S)-Methylmalonyl-CoA <=> (R)-Methylmalonyl-CoA. (R)-Methylmalonyl-CoA <=> (S)-Methylmalonyl-CoA (R02765, EC 5.1.99.1). Catalysed by methylmalonyl-CoA/ethylmalonyl-CoA epimerase: SKP52_08940.
14. (R)-Methylmalonyl-CoA <=> Succinyl-CoA (R00833, EC 5.4.99.2). Catalysed by methylmalonyl-CoA mutase: bhbA (SKP52_08935).

## Reaction sequence 11 (genes listed for only part of it)
1. trans-Cinnamate <=> cis-3-(3-Carboxyethenyl)-3,5-cyclohexadiene-1,2-diol. trans-Cinnamate + Oxygen + NADH + H+ <=> cis-3-(3-Carboxyethenyl)-3,5-cyclohexadiene-1,2-diol + NAD+ (R06783, EC 1.14.12.19). Catalysed by 3-phenylpropionate/trans-cinnamate dioxygenase ferredoxin reductase component: fdr1 (SKP52_00905), fdr2 (SKP52_15405), SKP52_24505.
2. cis-3-(3-Carboxyethenyl)-3,5-cyclohexadiene-1,2-diol <=> trans-2,3-Dihydroxycinnamate. Reaction R06785. No gene is listed for this step.
3. From the substrate of step 1: trans-Cinnamate => trans-3-Hydroxycinnamate. Reaction R06781. No gene is listed for this step.
4. trans-3-Hydroxycinnamate <=> trans-2,3-Dihydroxycinnamate. trans-3-Hydroxycinnamate + Oxygen + NADH + H+ <=> trans-2,3-Dihydroxycinnamate + H2O + NAD+ (R06787, EC 1.14.13.127). Catalysed by 3-(3-hydroxy-phenyl)propionate hydroxylase: SKP52_13040.
5. trans-2,3-Dihydroxycinnamate <=> 2-Hydroxy-6-ketononatrienedioate. Reaction R06788. No gene is listed for this step.
6. 2-Hydroxy-6-ketononatrienedioate <=> 2-Hydroxy-2,4-pentadienoate. Reaction R06789. No gene is listed for this step.
7. 2-Hydroxy-2,4-pentadienoate <=> 4-Hydroxy-2-oxopentanoate. 2-Hydroxy-2,4-pentadienoate + H2O <=> 4-Hydroxy-2-oxopentanoate (R02601, EC 4.2.1.80). Catalysed by 2-keto-4-pentenoate hydratase: mhpD (SKP52_00925), SKP52_04210, SKP52_19500.
8. 4-Hydroxy-2-oxopentanoate <=> Acetaldehyde. Acetaldehyde + Pyruvate <=> 4-Hydroxy-2-oxopentanoate (R00750, EC 4.1.3.39). Catalysed by 4-hydroxy 2-oxovalerate aldolase: SKP52_00935.
9. Acetaldehyde <=> Acetyl-CoA. Acetaldehyde + CoA + NAD+ <=> Acetyl-CoA + NADH + H+ (R00228, EC 1.2.1.10). Catalysed by acetaldehyde dehydrogenase: SKP52_00930.

## Reaction sequence 12
1. Sulfate <=> Adenylyl sulfate. ATP + Sulfate <=> Diphosphate + Adenylyl sulfate (R00529, EC 2.7.7.4). Catalysed by bifunctional enzyme CysN/CysC: nodQ (SKP52_10245); sulfate adenylyltransferase subunit 2: cysD (SKP52_10250).
2. Adenylyl sulfate <=> 3'-Phosphoadenylyl sulfate. ATP + Adenylyl sulfate <=> ADP + 3'-Phosphoadenylyl sulfate (R00509, EC 2.7.1.25). Catalysed by bifunctional enzyme CysN/CysC: nodQ.
3. 3'-Phosphoadenylyl sulfate <=> Sulfite. Thioredoxin + 3'-Phosphoadenylyl sulfate <=> Thioredoxin disulfide + Sulfite + Adenosine 3',5'-bisphosphate (R02021, EC 1.8.4.8). Catalysed by phosphoadenosine phosphosulfate reductase: cysH (SKP52_11225).
4. Sulfite <=> Hydrogen sulfide. Hydrogen sulfide + 3 NADP+ + 3 H2O <=> Sulfite + 3 NADPH + 3 H+ (R00858, EC 1.8.1.2). Catalysed by sulfite reductase (NADPH) hemoprotein beta-component: SKP52_11215.

## Reaction sequence 13 (genes listed for only part of it)
1. D-Galacturonate <=> D-Tagaturonate (R01983, EC 5.3.1.12). Catalysed by glucuronate isomerase: uxaC (SKP52_19490).
2. D-Tagaturonate <=> D-Altronate. Reaction R02555. No gene is listed for this step.
3. D-Altronate <=> 2-Dehydro-3-deoxy-D-gluconate. Reaction R01540. No gene is listed for this step.
4. 2-Dehydro-3-deoxy-D-gluconate <=> 2-Dehydro-3-deoxy-6-phospho-D-gluconate. ATP + 2-Dehydro-3-deoxy-D-gluconate <=> ADP + 2-Dehydro-3-deoxy-6-phospho-D-gluconate (R01541, EC 2.7.1.45). Catalysed by 2-dehydro-3-deoxygluconokinase: SKP52_04215, SKP52_19505.
5. 2-Dehydro-3-deoxy-6-phospho-D-gluconate <=> Pyruvate + D-Glyceraldehyde 3-phosphate. Reaction R05605 (eda), as in step 4 of reaction sequence 3.

## Reaction sequence 14 (genes listed for only part of it)
1. S,S-Dimethyl-beta-propiothetin <=> 3-(Methylthio)propanoate. Reaction R10333. No gene is listed for this step.
2. 3-(Methylthio)propanoate <=> 3-(Methylthio)propanoyl-CoA. ATP + 3-(Methylthio)propanoate + CoA <=> AMP + Diphosphate + 3-(Methylthio)propanoyl-CoA (R10820, EC 6.2.1.44). Catalysed by 3-(methylthio)propionyl---CoA ligase: alkK1 (SKP52_06045), alkK2 (SKP52_08220), alkK3 (SKP52_09175), alkK4 (SKP52_13435), alkK5 (SKP52_24545).
3. 3-(Methylthio)propanoyl-CoA <=> 3-(Methylthio)acryloyl-CoA. 3-(Methylthio)propanoyl-CoA + Acceptor <=> 3-(Methylthio)acryloyl-CoA + Reduced acceptor (R11130, EC 1.3.99.41). Catalysed by 3-(methylsulfanyl)propanoyl-CoA dehydrogenase: SKP52_10315, SKP52_16620, SKP52_24540.
4. 3-(Methylthio)acryloyl-CoA <=> Methanethiol + Acetaldehyde. Reaction R10936. No gene is listed for this step.

## Further reactions
  Acetyl-CoA <=> Malonyl-CoA. ATP + Acetyl-CoA + HCO3- <=> ADP + Orthophosphate + Malonyl-CoA (R00742, EC 6.4.1.2). Catalysed by acetyl-CoA carboxylase, biotin carboxylase subunit: accC (SKP52_06485); acetyl-CoA carboxylase carboxyl transferase subunit alpha: accA (SKP52_16200); acetyl-CoA carboxylase carboxyl transferase subunit beta: accD (SKP52_09955); acetyl-CoA carboxylase biotin carboxyl carrier protein: SKP52_06490.
  3-Hydroxypropionyl-CoA <=> Propenoyl-CoA. 3-Hydroxypropionyl-CoA <=> Propenoyl-CoA + H2O (R03045, EC 4.2.1.17). Catalysed by enoyl-CoA hydratase: fadB1.
  2-Methylfumaryl-CoA <=> 3-Methylfumaryl-CoA (R09283, EC 5.4.1.3). Catalysed by 2-methylfumaryl-CoA isomerase: SKP52_19820.
  3-Methylfumaryl-CoA <=> (3S)-Citramalyl-CoA. 3-Methylfumaryl-CoA + H2O <=> (3S)-Citramalyl-CoA (R09282, EC 4.2.1.153). Catalysed by 3-methylfumaryl-CoA hydratase: SKP52_16110.
  Crotonoyl-CoA <=> (S)-3-Hydroxybutanoyl-CoA. (S)-3-Hydroxybutanoyl-CoA <=> Crotonoyl-CoA + H2O (R03026, EC 4.2.1.17). Catalysed by enoyl-CoA hydratase: fadB1.
  (S)-3-Hydroxybutanoyl-CoA <=> Acetoacetyl-CoA. (S)-3-Hydroxybutanoyl-CoA + NAD+ <=> Acetoacetyl-CoA + NADH + H+ (R01975, EC 1.1.1.35). Catalysed by 3-hydroxyacyl-CoA dehydrogenase: SKP52_22325; 3-hydroxyacyl-CoA dehydrogenase: fadB (SKP52_01030), SKP52_19425.
  2-Hydroxymuconate <=> gamma-Oxalocrotonate (R03966, EC 5.3.2.6). Catalysed by 4-oxalocrotonate tautomerase: SKP52_01155, SKP52_19160.
  2-Hydroxy-5-methyl-cis,cis-muconate <=> 2-Oxo-5-methyl-cis-muconate (R05389, EC 5.3.2.6). Catalysed by 4-oxalocrotonate tautomerase: SKP52_01155, SKP52_19160.
  Oxaloacetate + Acetyl-CoA <=> Citrate. Citrate + CoA <=> Acetyl-CoA + H2O + Oxaloacetate (R00351, EC 2.3.3.1). Catalysed by citrate synthase: ccsA (SKP52_09280).
  Isocitrate <=> Oxalosuccinate. Isocitrate + NADP+ <=> Oxalosuccinate + NADPH + H+ (R01899, EC 1.1.1.42). Catalysed by isocitrate dehydrogenase: icd.
  Oxalosuccinate <=> 2-Oxoglutarate. Oxalosuccinate <=> 2-Oxoglutarate + CO2 (R00268, EC 1.1.1.42). Catalysed by isocitrate dehydrogenase: icd.
  2-Oxoglutarate <=> L-Glutamate. L-Glutamate + NADP+ + H2O <=> 2-Oxoglutarate + Ammonia + NADPH + H+ (R00248, EC 1.4.1.13, 1.4.1.4). Catalysed by glutamate dehydrogenase (NADP+): gdhA (SKP52_21995); glutamate synthase (NADPH) large chain: gltB (SKP52_14340); glutamate synthase (NADPH) small chain: gltD (SKP52_14330).
  5-Oxopentanoate <=> Glutarate. 5-Oxopentanoate + NAD+ + H2O <=> Glutarate + NADH + H+ (R02401, EC 1.2.1.20). Catalysed by succinate-semialdehyde dehydrogenase / glutarate-semialdehyde dehydrogenase: araE (SKP52_17300).
  Glutarate <=> Glutaryl-CoA. Glutarate + Succinyl-CoA <=> Glutaryl-CoA + Succinate (R13035, EC 2.8.3.-). Catalysed by glutaryl-CoA transferase: SKP52_20605.
  Glutaryl-CoA <=> Crotonoyl-CoA. Glutaryl-CoA + Electron-transferring flavoprotein <=> Crotonoyl-CoA + Reduced electron-transferring flavoprotein + CO2 (R02488, EC 1.3.8.6). Catalysed by glutaryl-CoA dehydrogenase: gcdh (SKP52_20610).
  L-2-Aminoadipate 6-semialdehyde <=> L-2-Aminoadipate (R13037). Catalysed by L-aminoadipate-semialdehyde dehydrogenase: SKP52_16260.
  Glycine <=> L-Serine. 5,10-Methylenetetrahydrofolate + Glycine + H2O <=> Tetrahydrofolate + L-Serine (R00945, EC 2.1.2.1). Catalysed by glycine hydroxymethyltransferase: glyA (SKP52_07055).
  Hydroxypyruvate <=> D-Glycerate. D-Glycerate + NAD+ <=> Hydroxypyruvate + NADH + H+ (R01388, EC 1.1.1.26). Catalysed by glyoxylate reductase: gyaR (SKP52_11180).
  2-Phospho-D-glycerate <=> Phosphoenolpyruvate. 2-Phospho-D-glycerate <=> Phosphoenolpyruvate + H2O (R00658, EC 4.2.1.11). Catalysed by enolase 1/2/3: eno1 (SKP52_06060), eno2 (SKP52_07185).
  4-Methylbenzyl alcohol <=> p-Tolualdehyde. 4-Methylbenzyl alcohol + NAD+ <=> p-Tolualdehyde + NADH + H+ (R05282, EC 1.1.1.90). Catalysed by aryl-alcohol dehydrogenase: xylB (SKP52_00965).
  2-Methylbenzyl alcohol <=> 2-Methylbenzaldehyde. 2-Methylbenzyl alcohol + NAD+ <=> 2-Methylbenzaldehyde + NADH + H+ (R05348, EC 1.1.1.90). Catalysed by aryl-alcohol dehydrogenase: xylB.
  3-Methylbenzyl alcohol <=> 3-Methylbenzaldehyde. 3-Methylbenzyl alcohol + NAD+ <=> 3-Methylbenzaldehyde + NADH + H+ (R05347, EC 1.1.1.90). Catalysed by aryl-alcohol dehydrogenase: xylB.
  Acetate <=> Acetyl-CoA. ATP + Acetate + CoA <=> AMP + Diphosphate + Acetyl-CoA (R00235, EC 6.2.1.1). Catalysed by acetyl-CoA synthetase: acsA (SKP52_16265).
  10-Formyltetrahydrofolate <=> 5,10-Methenyltetrahydrofolate. 5,10-Methenyltetrahydrofolate + H2O <=> 10-Formyltetrahydrofolate + H+ (R01655, EC 3.5.4.9). Catalysed by methylenetetrahydrofolate dehydrogenase (NADP+) / methenyltetrahydrofolate cyclohydrolase: folD (SKP52_19270).
  5,10-Methenyltetrahydrofolate <=> 5,10-Methylenetetrahydrofolate. 5,10-Methylenetetrahydrofolate + NADP+ <=> 5,10-Methenyltetrahydrofolate + NADPH (R01220, EC 1.5.1.5). Catalysed by methylenetetrahydrofolate dehydrogenase (NADP+) / methenyltetrahydrofolate cyclohydrolase: folD.
  5,10-Methylenetetrahydrofolate <=> 5-Methyltetrahydrofolate. 5-Methyltetrahydrofolate + NAD+ <=> 5,10-Methylenetetrahydrofolate + NADH + H+ (R07168, EC 1.5.1.54). Catalysed by methylenetetrahydrofolate reductase (NADH): metF (SKP52_03770).
  Maleic acid <=> Fumarate (R01087, EC 5.2.1.1). Catalysed by maleate isomerase: maiA (SKP52_06960).
  (2R)-3-Sulfolactate <=> 3-Sulfopyruvate. (2R)-3-Sulfolactate + NAD+ <=> 3-Sulfopyruvate + NADH + H+ (R07136, EC 1.1.1.37). Catalysed by malate dehydrogenase: mdh.
  Cyclohexane-1-carboxylate <=> Cyclohexane-1-carbonyl-CoA. Cyclohexane-1-carboxylate + CoA + ATP <=> Cyclohexane-1-carbonyl-CoA + AMP + Diphosphate (R05620, EC 6.2.1.-). Catalysed by cyclohexanecarboxylate-CoA ligase: SKP52_13575.
  3-Oxopropanoate <=> Acetyl-CoA. 3-Oxopropanoate + CoA + NAD+ <=> Acetyl-CoA + CO2 + NADH + H+ (R00705, EC 1.2.1.18, 1.2.1.27). Catalysed by malonate-semialdehyde dehydrogenase (acetylating) / methylmalonate-semialdehyde dehydrogenase: mmsA (SKP52_19475).
  3-Oxopropanoate <=> Acetyl-CoA. 3-Oxopropanoate + CoA + NADP+ <=> Acetyl-CoA + CO2 + NADPH + H+ (R00706, EC 1.2.1.18). Catalysed by malonate-semialdehyde dehydrogenase (acetylating) / methylmalonate-semialdehyde dehydrogenase: mmsA.
  Oxaloacetate <=> Phosphoenolpyruvate. ATP + Oxaloacetate <=> ADP + Phosphoenolpyruvate + CO2 (R00341, EC 4.1.1.49). Catalysed by phosphoenolpyruvate carboxykinase (ATP): pckA (SKP52_18390).
  Benzyl alcohol <=> Benzaldehyde. Benzyl alcohol + NAD+ <=> Benzaldehyde + NADH + H+ (R01763, EC 1.1.1.90). Catalysed by aryl-alcohol dehydrogenase: xylB.
  (Z)-But-2-ene-1,2,3-tricarboxylate <=> (2S,3R)-3-Hydroxybutane-1,2,3-tricarboxylate. (2S,3R)-3-Hydroxybutane-1,2,3-tricarboxylate <=> (Z)-But-2-ene-1,2,3-tricarboxylate + H2O (R04425, EC 4.2.1.99). Catalysed by aconitate hydratase A / 2-methylisocitrate dehydratase: acn.
  Acetaldehyde <=> Acetate. Acetaldehyde + NAD+ + H2O <=> Acetate + NADH + H+ (R00710, EC 1.2.1.3). Catalysed by aldehyde dehydrogenase (NAD+): sapD (SKP52_17925), alkH (SKP52_24520).
  Glycolate <=> Glyoxylate. Glycolate + NAD+ <=> Glyoxylate + NADH + H+ (R00717, EC 1.1.1.26). Catalysed by glyoxylate reductase: gyaR.
  Succinate <=> Succinyl-CoA. Succinyl-CoA + Acetate <=> Acetyl-CoA + Succinate (R10343, EC 2.8.3.18). Catalysed by succinyl-CoA:acetate CoA-transferase: cat1 (SKP52_22425).
  Fumarate + Acetoacetate <=> 4-Fumarylacetoacetate. Acetoacetate + Fumarate <=> 4-Fumarylacetoacetate + H2O (R01364, EC 3.7.1.2). Catalysed by fumarylacetoacetate (FAA) hydrolase: SKP52_09505.
  (S)-Malate <=> Glyoxylate. (S)-Malate + CoA <=> Acetyl-CoA + H2O + Glyoxylate (R00472, EC 2.3.3.9). Catalysed by malate synthase: glcB (SKP52_15210).
  Pyruvate <=> Phosphoenolpyruvate. ATP + Pyruvate <=> ADP + Phosphoenolpyruvate (R00200, EC 2.7.1.40). Catalysed by pyruvate kinase: pyk (SKP52_04385).
  Phosphonoacetaldehyde <=> Acetaldehyde. Phosphonoacetaldehyde + H2O <=> Acetaldehyde + Orthophosphate (R00747, EC 3.11.1.1). Catalysed by phosphonoacetaldehyde hydrolase: phnX (SKP52_20485).
  Pyruvate <=> Acetyl-CoA. Pyruvate + CoA + NAD+ <=> Acetyl-CoA + CO2 + NADH + H+ (R00209, EC 1.2.1.104). Catalysed by pyruvate dehydrogenase E1 component subunit alpha: pdhA (SKP52_07195); pyruvate dehydrogenase E1 component subunit beta: pdhB (SKP52_07200); dihydrolipoyl dehydrogenase: lpd3 (SKP52_03360), lpd (SKP52_08840); pyruvate dehydrogenase E2 component (dihydrolipoyllysine-residue acetyltransferase): SKP52_08850.
  Succinate semialdehyde <=> Succinate. Succinate semialdehyde + NAD+ + H2O <=> Succinate + NADH + H+ (R00713, EC 1.2.1.16). Catalysed by succinate-semialdehyde dehydrogenase / glutarate-semialdehyde dehydrogenase: araE.
  Succinate semialdehyde <=> Succinate. Succinate semialdehyde + NADP+ + H2O <=> Succinate + NADPH + H+ (R00714, EC 1.2.1.16, 1.2.1.79). Catalysed by succinate-semialdehyde dehydrogenase / glutarate-semialdehyde dehydrogenase: araE.
  (S)-3-Hydroxybutanoyl-CoA <=> Acetoacetyl-CoA. (S)-3-Hydroxybutanoyl-CoA + NADP+ <=> Acetoacetyl-CoA + NADPH + H+ (R01976, EC 1.1.1.157). Catalysed by 3-hydroxybutyryl-CoA dehydrogenase: hbdA.
  Adipyl-CoA <=> 5-Carboxy-2-pentenoyl-CoA. Adipyl-CoA + FAD <=> 5-Carboxy-2-pentenoyl-CoA + FADH2 (R06943, EC 1.3.99.-). Catalysed by acyl-CoA dehydrogenase: SKP52_10165.
  L-Glutamate <=> L-Glutamine. 2 L-Glutamate + NADP+ <=> L-Glutamine + 2-Oxoglutarate + NADPH + H+ (R00114, EC 1.4.1.13). Catalysed by glutamate synthase (NADPH) large chain: gltB; glutamate synthase (NADPH) small chain: gltD.
  L-Glutamate <=> 2-Oxoglutarate. L-Glutamate + NAD+ + H2O <=> 2-Oxoglutarate + Ammonia + NADH + H+ (R00243, EC 1.4.1.2). Catalysed by glutamate dehydrogenase: SKP52_00435.
  2-Oxoglutarate <=> Succinyl-CoA. 2-Oxoglutarate + CoA + NAD+ <=> Succinyl-CoA + CO2 + NADH + H+ (R08549, EC 1.2.1.105). Catalysed by 2-oxoglutarate dehydrogenase E1 component: sucA (SKP52_03345); dihydrolipoyl dehydrogenase: lpd3, lpd; 2-oxoglutarate dehydrogenase E2 component (dihydrolipoamide succinyltransferase): sucB (SKP52_03350).
  L-Glutamate <=> L-Glutamyl-tRNA(Glu). tRNA(Glu) + L-Glutamate + ATP <=> L-Glutamyl-tRNA(Glu) + Diphosphate + AMP (R05578, EC 6.1.1.17). Catalysed by glutamyl-tRNA synthetase: gltX1 (SKP52_09275), gltX2 (SKP52_21120).
  (S)-4-Amino-5-oxopentanoate <=> 5-Aminolevulinate. 5-Aminolevulinate <=> (S)-4-Amino-5-oxopentanoate (R02272, EC 5.4.3.8). Catalysed by glutamate-1-semialdehyde 2,1-aminomutase: SKP52_09550.
  5-Aminolevulinate <=> Porphobilinogen. 2 5-Aminolevulinate <=> Porphobilinogen + 2 H2O (R00036, EC 4.2.1.24). Catalysed by porphobilinogen synthase: hemB (SKP52_18255).
  Porphobilinogen <=> Hydroxymethylbilane. 4 Porphobilinogen + H2O <=> Hydroxymethylbilane + 4 Ammonia (R00084, EC 2.5.1.61). Catalysed by hydroxymethylbilane synthase: hemC (SKP52_20625).
  Hydroxymethylbilane <=> Uroporphyrinogen III. Hydroxymethylbilane <=> Uroporphyrinogen III + H2O (R03165, EC 4.2.1.75). Catalysed by uroporphyrinogen-III synthase: SKP52_20620.

Name of this pathway: Microbial metabolism in diverse environments - Sphingopyxis fribergensis
KEGG pathway sphk01120
Class: Pathway map
